Anaplerotic Reactions in an organism or community that the file does not name
Subsystem of NP_bin_1_pep (JianfengLiu1/Biohydrogen_GEMs_iMeta), a genome-scale metabolic model of an organism or community that the file does not name. It holds 3 reactions and 2 genes.
The model file names no subsystems; reactions are grouped by the subsystem or pathway that their identifiers have in BiGG, VMH, KEGG or MetaCyc, so a group may be only a fragment of its pathway.

reaction | equation | compartment | EC | gene rule | PMID
PPA: Inorganic diphosphatase | H2O + Diphosphate => H+ + 2 Phosphate | cytosol | 3.6.1.1 | NP_bin_1_GM000899 | -
PPA2: Inorganic triphosphatase | H2O + Inorganic triphosphate => H+ + Phosphate + Diphosphate | cytosol | 3.6.1.25 | NP_bin_1_GM000899 | -
PPCK: Phosphoenolpyruvate carboxykinase | ATP + Oxaloacetate => ADP + CO2 + Phosphoenolpyruvate | cytosol | 4.1.1.49 | NP_bin_1_GM000337 | -

Genes: NP_bin_1_GM000899, NP_bin_1_GM000337